Lactobacillus plantarum strain Nizo2260 (Tjmoutinho/Lactobacillus): Phenylalanine metabolism
Organism: Lactiplantibacillus plantarum
3 reactions and 4 genes.
The model file names no subsystems; reactions are grouped by the subsystem or pathway that their identifiers have in BiGG, VMH, KEGG or MetaCyc, so a group may be only a fragment of its pathway.

1. 2-phenylacetamide amidohydrolase (rxn01843_c), EC 3.5.1.4
   H2O + H+ + 2-Phenylacetamide <=> NH3 + PACT  (cytosol)
   Genes: 1590_._235_._peg_._3003

2. acetaldehyde:NAD+ oxidoreductase (CoA-acetylating) (rxn00171_c), EC 1.2.1.10
   NAD + CoA + Acetaldehyde <=> NADH + Acetyl-CoA + H+  (cytosol)
   Genes: 1590_._235_._peg_._1660 or 1590_._235_._peg_._1992

3. L-Phenylalanine:2-oxoglutarate aminotransferase (rxn00493_c), EC 2.6.1.1, 2.6.1.5, 2.6.1.57
   2-Oxoglutarate + L-Phenylalanine <=> L-Glutamate + Phenylpyruvate  (cytosol)
   Genes: 1590_._235_._peg_._2295

Genes: 1590_._235_._peg_._3003, 1590_._235_._peg_._1660, 1590_._235_._peg_._1992, 1590_._235_._peg_._2295